One subsystem of SRR9275024.asm1 (Gibbons-Lab/2021_microbiome_course_data), a genome-scale metabolic model of an organism or community that the file does not name: 8 reactions and 3 genes.
The model file names no subsystems; reactions are grouped by the subsystem or pathway that their identifiers have in BiGG, VMH, KEGG or MetaCyc, so a group may be only a fragment of its pathway.

1. NAD kinase  GTP, EC 2.7.1.23
   GTP + NAD+ -> GDP + H+ + NADP+  (cytosol)
   Genes: k141_13_5

2. NAD kinase  dATP, EC 2.7.1.23
   DATP + NAD+ -> DADP + H+ + NADP+  (cytosol)
   Genes: k141_13_5

3. NAD kinase  dGTP, EC 2.7.1.23
   DGTP + NAD+ -> DGDP + H+ + NADP+  (cytosol)
   Genes: k141_13_5

4. NAD kinase  dCTP, EC 2.7.1.23
   DCTP + NAD+ -> DCDP + H+ + NADP+  (cytosol)
   Genes: k141_13_5

5. NAD kinase  dTTP, EC 2.7.1.23
   DTTP + NAD+ -> DTDP + H+ + NADP+  (cytosol)
   Genes: k141_13_5

6. Phosphoribosylformylglycinamidine synthase, EC 6.3.5.3
   ATP + N2-Formyl-N1-(5-phospho-D-ribosyl)glycinamide + L-Glutamine + H2O -> ADP + 2-(Formamido)-N1-(5-phospho-D-ribosyl)acetamidine + L-Glutamate + 2 H+ + Phosphate  (cytosol)
   Genes: k141_74_67

7. Phosphoribosylaminoimidazole synthetase, EC 6.3.3.1
   ATP + 2-(Formamido)-N1-(5-phospho-D-ribosyl)acetamidine -> ADP + 5-amino-1-(5-phospho-D-ribosyl)imidazole + H+ + Phosphate  (cytosol)
   Genes: k141_74_50

8. Uricase, EC 1.7.3.3
   2 H2O + O2 + Urate -> Allantoin + CO2 + Hydrogen peroxide  (cytosol)

Subsystem: Nucleotides and nucleic acids